filtered-Reactions.tbl (DriesClose/Validation-PaRMMoSaHN): 5'-deoxyadenosine degradation II
Organism: an organism or community that the file does not name
3 reactions and 1 gene.

1. S-Adenosyl-L-homocysteine homocysteinylribohydrolase, EC 3.2.2.9
   H2O + S-Adenosyl-homocysteine ⇌ Adenine + S-Ribosylhomocysteine  (cytosol)
   Genes: KDHFCO_10710
   KEGG R00194; MetaNetX MNXR95625

2. Methylthioadenosine methylthioribohydrolase, EC 3.2.2.9, 3.2.2.16
   H2O + 5-Methylthioadenosine ⇌ Adenine + 5-Methylthio-D-ribose  (cytosol)
   Genes: KDHFCO_10710
   KEGG R01401; MetaNetX MNXR101744

3. 5'-deoxyadenosine nuclosidase, EC 3.2.2.9
   H2O + 5'-Deoxyadenosine ⇌ Adenine + 5'-deoxyribose  (cytosol)
   Genes: KDHFCO_10710
   MetaNetX MNXR95069